Steroid degradation in Bradyrhizobium japonicum (strain USDA 110)
Subsystem of Path2Models BMID000000140454, a genome-scale metabolic model of Bradyrhizobium japonicum (strain USDA 110). It holds 6 reactions and 1 gene.
The model assigns no subsystems; reactions are grouped by the KEGG pathway of their KEGG reaction, so a group may be only a fragment of its pathway. Arrows are two-way because the pipeline did not curate directions.

1. androstenedione:acceptor Delta1-oxidoreductase, EC 1.3.99.4
   androstenedione + an oxidized electron acceptor ⇌ AH2 + androsta-1,4-diene-3,17-dione  (intracellular)
   Genes: MetaCyc_GJEJ_3693_MONOMER

2. androsta-1,4-diene-3,17-dione,NADH:oxygen oxidoreductase (9alpha-hydroxylating), EC 1.14.13.142
   H2O + 9alpha-hydroxyandrosta-1,4-diene-3,17-dione + NAD(+) ⇌ H(+) + NADH(2-) + androsta-1,4-diene-3,17-dione + dioxygen  (intracellular)

3. 3,4-Dihydroxy-9,10-secoandrosta-1,3,5(10)-triene-9,17-dione:oxygen 4,5-oxidoreductase (decyclizing), EC 1.13.11.25
   H(+) + 3-Hydroxy-5,9,17-trioxo-4,5:9,10-disecoandrosta-1(10),2-dien-4-oate ⇌ 3,4-dihydroxy-9,10-secoandrosta-1,3,5(10)-triene-9,17-dione + dioxygen  (intracellular)

4. 3-hydroxy-9,10-secoandrosta-1,3,5(10)-triene-9,17-dione,FMNH2:oxygen oxidoreductase, EC 1.14.14.12
   H(+) + H2O + 3,4-dihydroxy-9,10-secoandrosta-1,3,5(10)-triene-9,17-dione + flavin mononucleotide ⇌ FMNH2 + dioxygen + 3-hydroxy-9,10-secoandrosta-1,3,5(10)-triene-9,17-dione  (intracellular)

5. R09885
   3-hydroxy-9,10-secoandrosta-1,3,5(10)-triene-9,17-dione ⇌ 9alpha-hydroxyandrosta-1,4-diene-3,17-dione  (intracellular)

6. 4,5:9,10-diseco-3-hydroxy-5,9,17-trioxoandrosta-1(10),2-diene-4-oate hydrolase ( (2Z,4Z)-2-hydroxyhexa-2,4-dienoate-forming), EC 3.7.1.17
   H2O + 3-Hydroxy-5,9,17-trioxo-4,5:9,10-disecoandrosta-1(10),2-dien-4-oate ⇌ H(+) + 2-Hydroxy-cis-hex-2,4-dienoate + 9,17-dioxo-1,2,3,4,10,19-hexanorandrostan-5-oate  (intracellular)